A KEGG organism pathway
Organism: Leifsonia sp. ZF2019 (Prokaryotes > Bacteria > Actinomycetota > Leifsonia)
Projected from a reference pathway through KEGG orthologs, so not all of it need apply to this organism.
Only part of this genome's gene assignments is listed here.

## Reactions
  2-Hydroxy-5-carboxymethylmuconate semialdehyde <=> 5-Carboxymethyl-2-hydroxymuconate. 2-Hydroxy-5-carboxymethylmuconate semialdehyde + NAD+ + H2O <=> 5-Carboxymethyl-2-hydroxymuconate + NADH + H+ (R04418, EC 1.2.1.60). Catalysed by 5-carboxymethyl-2-hydroxymuconic-semialdehyde dehydrogenase: hpaE (IT072_07190).
  2-Hydroxyhepta-2,4-dienedioate => 2,4-Dihydroxyhept-2-enedioate. 2-Hydroxyhepta-2,4-dienedioate + H2O <=> 2,4-Dihydroxyhept-2-enedioate (R06897, EC 4.2.1.-). Catalysed by 2-oxo-hept-3-ene-1,7-dioate hydratase: hpaH (IT072_07210).
  2-Oxohept-3-enedioate => 2,4-Dihydroxyhept-2-enedioate. 2-Oxohept-3-enedioate + H2O <=> 2,4-Dihydroxyhept-2-enedioate (R04132, EC 4.2.1.-). Catalysed by 2-oxo-hept-3-ene-1,7-dioate hydratase: hpaH.

Name of this pathway: Tyrosine metabolism - Leifsonia sp. ZF2019
KEGG pathway leiz00350
Class: Metabolism > Amino acid metabolism
